One carbon pool by folate in Helicobacter pylori Aklavik86
Subsystem of Path2Models BMID000000142440, a genome-scale metabolic model of Helicobacter pylori Aklavik86. It holds 9 reactions and 5 genes.
The model assigns no subsystems; reactions are grouped by the KEGG pathway of their KEGG reaction, so a group may be only a fragment of its pathway. Arrows are two-way because the pipeline did not curate directions.

1. 5,10-methylenetetrahydrofolate,NADPH:dUMP C-methyltransferase, EC 2.1.1.148
   H(+) + (6R)-5,10-methylenetetrahydrofolate + dUMP + NADPH <-> dTMP + NADP(+) + (6S)-5,6,7,8-tetrahydrofolate  (intracellular)
   Genes: HPAKL86_00215

2. 5,10-methylenetetrahydrofolate:NADP+ oxidoreductase, EC 1.5.1.5
   (6R)-5,10-methylenetetrahydrofolate + NADP(+) <-> (6R)-5,10-methenyltetrahydrofolate + NADPH  (intracellular)
   Genes: HPAKL86_01945

3. 5,10-Methenyltetrahydrofolate 5-hydrolase (decyclizing), EC 3.5.4.9, 6.3.4.3
   H2O + (6R)-5,10-methenyltetrahydrofolate <-> H(+) + 10-formyltetrahydrofolate(2-)  (intracellular)
   Genes: HPAKL86_01945

4. 10-Formyltetrahydrofolate amidohydrolase, EC 3.5.1.10
   H2O + 10-formyltetrahydrofolate(2-) <-> H(+) + formate + (6S)-5,6,7,8-tetrahydrofolate  (intracellular)
   Genes: HPAKL86_01150

5. 5,10-Methylenetetrahydrofolate:glycine hydroxymethyltransferase, EC 2.1.2.1
   (6R)-5,10-methylenetetrahydrofolate + H2O + glycine <-> L-serine + (6S)-5,6,7,8-tetrahydrofolate  (intracellular)
   Genes: HPAKL86_06070

6. 10-Formyltetrahydrofolate:L-methionyl-tRNA N-formyltransferase, EC 2.1.2.9
   (6S)-5,6,7,8-tetrahydrofolate + N-formylmethionyl-tRNA(fMet) <-> 10-formyltetrahydrofolate(2-) + Met-tRNA(Met)  (intracellular)
   Genes: HPAKL86_05355

7. 5,10-Methylenetetrahydrofolate:D-alanine 2-hydroxymethyltransferase, EC 2.1.2.7
   D-alanine zwitterion + (6R)-5,10-methylenetetrahydrofolate + H2O <-> 2-methylserine zwitterion + (6S)-5,6,7,8-tetrahydrofolate  (intracellular)
   Genes: HPAKL86_06070

8. S-aminomethyldihydrolipoylprotein:(6S)-tetrahydrofolate aminomethyltransferase (ammonia-forming), EC 2.1.2.10
   NH4(+) + dihydrolipoylprotein + (6R)-5,10-methylenetetrahydrofolate <-> (6S)-5,6,7,8-tetrahydrofolate + S(8)-aminomethyldihydrolipoylprotein  (intracellular)
   Genes: HPAKL86_06070

9. 5,10-methylenetetrahydrofolate:NAD+ oxidoreductase, EC 1.5.1.15, 1.5.1.5
   (6R)-5,10-methylenetetrahydrofolate + NAD(+) <-> NADH(2-) + (6R)-5,10-methenyltetrahydrofolate  (intracellular)
   Genes: HPAKL86_01945